Path2Models BMID000000141968: Dioxin degradation
Organism: Rahnella aquatilis HX2
2 reactions and 3 genes.
The model assigns no subsystems; reactions are grouped by the KEGG pathway of their KEGG reaction, so a group may be only a fragment of its pathway. Arrows are two-way because the pipeline did not curate directions.

1. acetaldehyde:NAD+ oxidoreductase (CoA-acetylating), EC 1.2.1.10
   H(+) + NADH(2-) + acetyl-CoA(4-) <=> CoA + acetaldehyde + NAD(+)  (intracellular)
   Genes: Q7S_13160

2. R03966, EC 5.3.2.-, 5.3.2.6
   (3E)-2-oxohex-3-enedioate <=> (3E)-2-oxohex-3-enedioate  (intracellular)
   Genes: Q7S_00555 or Q7S_00775